Nitrogen metabolism in Ehrlichia chaffeensis str. Liberty
Subsystem of 1249653.3 (emmamglass/PATHGENN), a genome-scale metabolic model of Ehrlichia chaffeensis str. Liberty. It holds 7 reactions and 7 genes.
The model file names no subsystems; reactions are grouped by the subsystem or pathway that their identifiers have in BiGG, VMH, KEGG or MetaCyc, so a group may be only a fragment of its pathway.
Gene identifiers with a prefix, such as ech:ECH_0503, appear to be sequence matches in KEGG and can belong to other species.

1. ATP:carbamate phosphotransferase (rxn01016_c), EC 2.7.2.2
   Carbamate + ATP <-> ADP + Carbamoylphosphate  (cytosol)
   Genes: ech:ECH_0503 or haxi:HAALTHF_04080n or ech:ECH_0378

2. ethylnitronate:oxygen 2-oxidoreductase (nitrite-forming) (rxn14250_c), EC 1.13.12.16
   Ethylnitronate + O2 + H+ + FMNH2 <-> H2O + FMN + Acetaldehyde + Nitrite  (cytosol)
   Genes: ech:ECH_0237

3. ammonium-hydroxide:NADP+ oxidoreductase (rxn14028_c), EC 1.7.1.4
   Nitrite + 3 NADH + 4 H+ -> NH4OH + H2O + 3 NAD  (cytosol)
   Genes: aprs:BI364_15200

4. ammonia:ferricytochrome-c oxidoreductase (rxn03978_c), EC 1.7.2.2
   2 H2O + NH3 + 6 Cytochrome c3+ <-> 7 H+ + Nitrite + 6 Cytochrome c2+  (cytosol)
   Genes: pdag:4362423_01339

5. Nitrite Reductase (No-Forming) (rxn35316_c), EC 1.7.2.1
   H+ + Nitrite + Cytochrome c2+ <-> NO + H2O + Cytochrome c3+  (cytosol)
   Genes: oca:OCAR_7249

6. Nitric-Oxide:Oxidized Azurin Oxidoreductase (rxn05890_c), EC 1.7.2.1
   Oxidized azurin + H2O + NO <-> Reduced azurin + H+ + Nitrite  (cytosol)
   Genes: oca:OCAR_7249

7. Nitrite Reductase (Nad(P)H) (rxn00569_c), EC 1.7.1.4
   2 H2O + 3 NADP + NH3 -> 3 NADPH + 4 H+ + Nitrite  (cytosol)

Genes: aprs:BI364_15200, ech:ECH_0503, haxi:HAALTHF_04080n, ech:ECH_0378, ech:ECH_0237, pdag:4362423_01339, oca:OCAR_7249